odd iso-branched-chain fatty acid biosynthesis in Isoalcanivorax pacificus
Subsystem of Alcanivorax-pacificus (paromita98/RECONSTRUCTION-OF-GENOME-SCALE-METABOLIC-MODEL), a genome-scale metabolic model of Isoalcanivorax pacificus. It holds 71 reactions and 12 genes.

1. L-Leucine:2-oxoglutarate aminotransferase, EC 2.6.1.42
   2-Oxoglutarate + L-Leucine <=> L-Glutamate + 4MOP  (cytosol)

2. L-Valine:2-oxoglutarate aminotransferase, EC 2.6.1.42
   2-Oxoglutarate + L-Valine <=> L-Glutamate + 3-Methyl-2-oxobutanoate  (cytosol)

3. L-Isoleucine:2-oxoglutarate aminotransferase, EC 2.6.1.42
   2-Oxoglutarate + L-Isoleucine <=> L-Glutamate + 3MOP  (cytosol)

4. (S)-3-methyl-2-oxopentanoate:NAD+ 2-oxidoreductase (CoA-methylbutanoylating), EC 1.2.1.25
   NAD + CoA + 3MOP => CO2 + NADH + 2-Methylbutyryl-CoA  (cytosol)
   Genes: NZ_CP004387_1_1786635_1787879

5. 3-methyl-2-oxobutanoate:NAD+ oxidoreductase (CoA-mehtylpropanoylating), EC 1.2.1.25
   NAD + CoA + 3-Methyl-2-oxobutanoate => CO2 + NADH + Isobutyryl-CoA  (cytosol)
   Genes: NZ_CP004387_1_1786635_1787879

6. 4-methyl-2-oxopentanoate:NAD+ oxidoreductase (CoA-mehtylpropanoylating), EC 1.2.1.25
   NAD + CoA + 4MOP => CO2 + NADH + Isovaleryl-CoA  (cytosol)
   Genes: NZ_CP004387_1_1786635_1787879

7. Dodecanoyl-[acyl-carrier protein]:malonyl-CoA C-acyltransferase(decarboxylating, oxoacyl- and enoyl-reducing), EC 2.3.1.86
   H+ + NADH + (2E)-Dodecenoyl-[acp] => NAD + Dodecanoyl-ACP  (cytosol)
   Genes: NZ_CP004387_1_1498145_1499656 or NZ_CP004387_1_2188191_2188967 or NZ_CP004387_1_2578796_2577306 or NZ_CP004387_1_4140380_4138749

8. dodecanoyl-[acyl-carrier-protein]:malonyl-[acyl-carrier-protein] C-acyltransferase (decarboxylating), EC 2.3.1.86
   H+ + Dodecanoyl-ACP + Malonyl-acyl-carrierprotein- => CO2 + 3-oxotetradecanoyl-acp + ACP  (cytosol)
   Genes: NZ_CP004387_1_1498145_1499656 or NZ_CP004387_1_1880070_1881305 or NZ_CP004387_1_2578796_2577306 or NZ_CP004387_1_2795694_2796902 or NZ_CP004387_1_4140380_4138749

9. (3R)-3-Hydroxytetradecanoyl-[acyl-carrier-protein]:NADP+ oxidoreductase, EC 2.3.1.86
   NADP + HMA <=> H+ + NADPH + 3-oxotetradecanoyl-acp  (cytosol)
   Genes: NZ_CP004387_1_1498145_1499656 or NZ_CP004387_1_1878722_1879459 or NZ_CP004387_1_2578796_2577306 or NZ_CP004387_1_4140380_4138749

10. Dodecanoyl-[acyl-carrier-protein] hydrolase, EC 3.1.2.21
   H2O + Dodecanoyl-ACP => H+ + ACP + ddca  (cytosol)
   Genes: NZ_CP004387_1_391663_389438 or NZ_CP004387_1_515830_513470

11. (3R)-3-Hydroxybutanoyl-[acyl-carrier-protein] hydro-lyase, EC 4.2.1.59, 4.2.1.58, 4.2.1.60, 4.2.1.61
   (R)-3-Hydroxybutanoyl-[acyl-carrier protein] => H2O + But-2-enoyl-[acyl-carrier protein]  (cytosol)
   Genes: NZ_CP004387_1_2736362_2735931 or NZ_CP004387_1_2795094_2795603

12. Butyryl-[acyl-carrier protein]:malonyl-CoA C-acyltransferase(decarboxylating, oxoacyl- and enoyl-reducing), EC 2.3.1.86
   H+ + NADH + But-2-enoyl-[acyl-carrier protein] => NAD + Butyryl-ACP  (cytosol)
   Genes: NZ_CP004387_1_1498145_1499656 or NZ_CP004387_1_2188191_2188967 or NZ_CP004387_1_2578796_2577306 or NZ_CP004387_1_4140380_4138749

13. butyryl-[acyl-carrier protein]:malonyl-[acyl-carrier-protein] C-acyltransferase (decarboxylating), EC 2.3.1.86
   H+ + Butyryl-ACP + Malonyl-acyl-carrierprotein- => CO2 + 3-Oxohexanoyl-[acp] + ACP  (cytosol)
   Genes: NZ_CP004387_1_1498145_1499656 or NZ_CP004387_1_1880070_1881305 or NZ_CP004387_1_2578796_2577306 or NZ_CP004387_1_2795694_2796902 or NZ_CP004387_1_4140380_4138749

14. (3R)-3-Hydroxyhexanoyl-[acyl-carrier-protein]:NADP+ oxidoreductase, EC 2.3.1.86
   NADP + D-3-Hydroxyhexanoyl-[acp] <=> H+ + NADPH + 3-Oxohexanoyl-[acp]  (cytosol)
   Genes: NZ_CP004387_1_1498145_1499656 or NZ_CP004387_1_1878722_1879459 or NZ_CP004387_1_2578796_2577306 or NZ_CP004387_1_4140380_4138749

15. Butyryl-[acyl-carrier protein]:malonyl-CoA C-acyltransferase(decarboxylating, oxoacyl- and enoyl-reducing and thioester-hydrolysing), EC 1.3.1.39, 1.3.1.10
   H+ + NADPH + But-2-enoyl-[acyl-carrier protein] => NADP + Butyryl-ACP  (cytosol)
   Genes: NZ_CP004387_1_2188191_2188967

16. 3-hydroxyacyl-[acyl-carrier-protein] dehydratase (n-C4:0), EC 4.2.1.59, 4.2.1.58, 4.2.1.60, 4.2.1.61
   (R)-3-Hydroxyacyl-[acyl-carrier protein] <=> H2O + But-2-enoyl-[acyl-carrier protein]  (cytosol)
   Genes: NZ_CP004387_1_2736362_2735931 or NZ_CP004387_1_2795094_2795603

17. (3R)-3-Hydroxybutanoyl-[acyl-carrier-protein] hydro-lyase, EC 2.3.1.86
   D-3-Hydroxyhexanoyl-[acp] <=> H2O + (2E)-Hexenoyl-[acp]  (cytosol)
   Genes: NZ_CP004387_1_1498145_1499656 or NZ_CP004387_1_2578796_2577306 or NZ_CP004387_1_2736362_2735931 or NZ_CP004387_1_2795094_2795603 or NZ_CP004387_1_4140380_4138749

18. Hexanoyl-[acyl-carrier protein]:malonyl-CoA C-acyltransferase(decarboxylating, oxoacyl- and enoyl-reducing), EC 2.3.1.86
   H+ + NADH + (2E)-Hexenoyl-[acp] => NAD + Hexanoyl-ACP  (cytosol)
   Genes: NZ_CP004387_1_1498145_1499656 or NZ_CP004387_1_2188191_2188967 or NZ_CP004387_1_2578796_2577306 or NZ_CP004387_1_4140380_4138749

19. hexanoyl-[acyl-carrier protein]:malonyl-[acyl-carrier-protein] C-acyltransferase (decarboxylating), EC 2.3.1.86
   H+ + Hexanoyl-ACP + Malonyl-acyl-carrierprotein- => CO2 + 3-oxooctanoyl-acp + ACP  (cytosol)
   Genes: NZ_CP004387_1_1498145_1499656 or NZ_CP004387_1_1880070_1881305 or NZ_CP004387_1_2578796_2577306 or NZ_CP004387_1_2795694_2796902 or NZ_CP004387_1_4140380_4138749

20. (3R)-3-Hydroxyoctanoyl-[acyl-carrier-protein]:NADP+ oxidoreductase, EC 2.3.1.86
   NADP + (R)-3-Hydroxyoctanoyl-[acyl-carrier protein] <=> H+ + NADPH + 3-oxooctanoyl-acp  (cytosol)
   Genes: NZ_CP004387_1_1498145_1499656 or NZ_CP004387_1_1878722_1879459 or NZ_CP004387_1_2578796_2577306 or NZ_CP004387_1_4140380_4138749

21. Hexanoyl-[acyl-carrier protein]:oxoacyl- and enoyl-reducing and thioester-hydrolysing), EC 2.3.1.86, 2.3.1.85
   H+ + NADPH + (2E)-Hexenoyl-[acp] => NADP + Hexanoyl-ACP  (cytosol)
   Genes: NZ_CP004387_1_1498145_1499656 or NZ_CP004387_1_2188191_2188967 or NZ_CP004387_1_2578796_2577306 or NZ_CP004387_1_4140380_4138749

22. (3R)-3-Hydroxypalmitoyl-[acyl-carrier-protein] hydro-lyase, EC 2.3.1.86
   R-3-hydroxypalmitoyl-acyl-carrierprotein- <=> H2O + (2E)-Hexadecenoyl-[acp]  (cytosol)
   Genes: NZ_CP004387_1_1498145_1499656 or NZ_CP004387_1_2578796_2577306 or NZ_CP004387_1_2736362_2735931 or NZ_CP004387_1_2795094_2795603 or NZ_CP004387_1_4140380_4138749

23. Hexadecanoyl-[acyl-carrier protein]:malonyl-CoA C-acyltransferase(decarboxylating, oxoacyl- and enoyl-reducing), EC 2.3.1.86
   H+ + NADH + (2E)-Hexadecenoyl-[acp] => NAD + hexadecanoyl-acp  (cytosol)
   Genes: NZ_CP004387_1_1498145_1499656 or NZ_CP004387_1_2188191_2188967 or NZ_CP004387_1_2578796_2577306 or NZ_CP004387_1_4140380_4138749

24. Hexadecanoyl-[acyl-carrier protein:malonyl-CoA C-acyltransferase(decarboxylating, oxoacyl- and enoyl-reducing and thioester-hydrolysing), EC 2.3.1.86, 2.3.1.85
   H+ + NADPH + (2E)-Hexadecenoyl-[acp] => NADP + hexadecanoyl-acp  (cytosol)
   Genes: NZ_CP004387_1_1498145_1499656 or NZ_CP004387_1_2188191_2188967 or NZ_CP004387_1_2578796_2577306 or NZ_CP004387_1_4140380_4138749

25. trans hexadecenoyl-[acp] reductase, EC 1.3.1.9
   H+ + NADH + (2E)-Hexadecenoyl-[acp] => NAD + Palmitoyl-ACP  (cytosol)
   Genes: NZ_CP004387_1_2188191_2188967

26. trans hexadecenoyl-[acp] reductase (NADPH, B-specific), EC 1.3.1.39, 1.3.1.10
   H+ + NADPH + (2E)-Hexadecenoyl-[acp] <=> NADP + Palmitoyl-ACP  (cytosol)
   Genes: NZ_CP004387_1_2188191_2188967

27. (3R)-3-Hydroxybutanoyl-[acyl-carrier-protein] hydro-lyase, EC 2.3.1.86
   (R)-3-Hydroxyoctanoyl-[acyl-carrier protein] => H2O + (2E)-Octenoyl-[acp]  (cytosol)
   Genes: NZ_CP004387_1_1498145_1499656 or NZ_CP004387_1_2578796_2577306 or NZ_CP004387_1_2736362_2735931 or NZ_CP004387_1_2795094_2795603 or NZ_CP004387_1_4140380_4138749

28. Octanoyl-[acyl-carrier protein]:malonyl-CoA C-acyltransferase(decarboxylating, oxoacyl- and enoyl-reducing), EC 2.3.1.86
   H+ + NADH + (2E)-Octenoyl-[acp] => NAD + Octanoyl-ACP  (cytosol)
   Genes: NZ_CP004387_1_1498145_1499656 or NZ_CP004387_1_2188191_2188967 or NZ_CP004387_1_2578796_2577306 or NZ_CP004387_1_4140380_4138749

29. Octanoyl-[acyl-carrier protein]:malonyl-[acyl-carrier-protein] C-acyltransferase (decarboxylating), EC 2.3.1.86
   H+ + Octanoyl-ACP + Malonyl-acyl-carrierprotein- => CO2 + 3-oxodecanoyl-acp + ACP  (cytosol)
   Genes: NZ_CP004387_1_1498145_1499656 or NZ_CP004387_1_1880070_1881305 or NZ_CP004387_1_2578796_2577306 or NZ_CP004387_1_2795694_2796902 or NZ_CP004387_1_4140380_4138749

30. (3R)-3-Hydroxydecanoyl-[acyl-carrier-protein]:NADP+ oxidoreductase, EC 2.3.1.86
   H+ + NADPH + 3-oxodecanoyl-acp => NADP + (R)-3-Hydroxydecanoyl-[acyl-carrier protein]  (cytosol)
   Genes: NZ_CP004387_1_1498145_1499656 or NZ_CP004387_1_1878722_1879459 or NZ_CP004387_1_2578796_2577306 or NZ_CP004387_1_4140380_4138749

31. (3R)-3-Hydroxybutanoyl-[acyl-carrier-protein] hydro-lyase, EC 2.3.1.86
   (R)-3-Hydroxydecanoyl-[acyl-carrier protein] <=> H2O + (2E)-Decenoyl-[acp]  (cytosol)
   Genes: NZ_CP004387_1_1498145_1499656 or NZ_CP004387_1_2578796_2577306 or NZ_CP004387_1_2736362_2735931 or NZ_CP004387_1_2795094_2795603 or NZ_CP004387_1_4140380_4138749

32. Decanoyl-[acyl-carrier protein]:malonyl-CoA C-acyltransferase(decarboxylating, oxoacyl- and enoyl-reducing), EC 2.3.1.86
   H+ + NADH + (2E)-Decenoyl-[acp] => NAD + Decanoyl-ACP  (cytosol)
   Genes: NZ_CP004387_1_1498145_1499656 or NZ_CP004387_1_2188191_2188967 or NZ_CP004387_1_2578796_2577306 or NZ_CP004387_1_4140380_4138749

33. Decanoyl-[acyl-carrier protein]:malonyl-[acyl-carrier-protein] C-acyltransferase (decarboxylating), EC 2.3.1.86
   H+ + Decanoyl-ACP + Malonyl-acyl-carrierprotein- => CO2 + 3-oxododecanoyl-acp + ACP  (cytosol)
   Genes: NZ_CP004387_1_1498145_1499656 or NZ_CP004387_1_1880070_1881305 or NZ_CP004387_1_2578796_2577306 or NZ_CP004387_1_2795694_2796902 or NZ_CP004387_1_4140380_4138749

34. (3R)-3-Hydroxydodecanoyl-[acyl-carrier-protein]:NADP+ oxidoreductase, EC 2.3.1.86
   NADP + D-3-Hydroxydodecanoyl-[acp] <=> H+ + NADPH + 3-oxododecanoyl-acp  (cytosol)
   Genes: NZ_CP004387_1_1498145_1499656 or NZ_CP004387_1_1878722_1879459 or NZ_CP004387_1_2578796_2577306 or NZ_CP004387_1_4140380_4138749

35. fatty-acyl-ACP hydrolase, EC 3.1.2.14
   H2O + Decanoyl-ACP => H+ + ACP + Decanoate  (cytosol)

36. Decanoyl-[acyl-carrier protein]:malonyl-CoA C-acyltransferase(decarboxylating, oxoacyl- and enoyl-reducing and thioester-hydrolysing), EC 2.3.1.86, 2.3.1.85
   H+ + NADPH + (2E)-Decenoyl-[acp] => NADP + Decanoyl-ACP  (cytosol)
   Genes: NZ_CP004387_1_1498145_1499656 or NZ_CP004387_1_2188191_2188967 or NZ_CP004387_1_2578796_2577306 or NZ_CP004387_1_4140380_4138749

37. fatty-acyl-ACP hydrolase, EC 3.1.2.14
   H2O + Octanoyl-ACP => H+ + ACP + octanoate  (cytosol)

38. Octanoyl-[acyl-carrier protein]:malonyl-CoA C-acyltransferase(decarboxylating, oxoacyl- and enoyl-reducing and thioester-hydrolysing), EC 2.3.1.86, 2.3.1.85
   H+ + NADPH + (2E)-Octenoyl-[acp] => NADP + Octanoyl-ACP  (cytosol)
   Genes: NZ_CP004387_1_1498145_1499656 or NZ_CP004387_1_2188191_2188967 or NZ_CP004387_1_2578796_2577306 or NZ_CP004387_1_4140380_4138749

39. (3R)-3-Hydroxypalmitoyl-[acyl-carrier-protein] hydro-lyase, EC 2.3.1.86
   HMA <=> H2O + (2E)-Tetradecenoyl-[acp]  (cytosol)
   Genes: NZ_CP004387_1_1498145_1499656 or NZ_CP004387_1_2578796_2577306 or NZ_CP004387_1_2736362_2735931 or NZ_CP004387_1_2795094_2795603 or NZ_CP004387_1_4140380_4138749

40. Tetradecanoyl-[acyl-carrier protein]:malonyl-CoA C-acyltransferase(decarboxylating, oxoacyl- and enoyl-reducing), EC 2.3.1.86
   H+ + NADH + (2E)-Tetradecenoyl-[acp] => NAD + Myristoyl-ACP  (cytosol)
   Genes: NZ_CP004387_1_1498145_1499656 or NZ_CP004387_1_2188191_2188967 or NZ_CP004387_1_2578796_2577306 or NZ_CP004387_1_4140380_4138749

41. Tetradecanoyl-[acyl-carrier protein]:malonyl-[acyl-carrier-protein] C-acyltransferase (decarboxylating), EC 2.3.1.86
   H+ + Myristoyl-ACP + Malonyl-acyl-carrierprotein- => CO2 + 3-oxohexadecanoyl-acp + ACP  (cytosol)
   Genes: NZ_CP004387_1_1498145_1499656 or NZ_CP004387_1_1880070_1881305 or NZ_CP004387_1_2578796_2577306 or NZ_CP004387_1_2795694_2796902 or NZ_CP004387_1_4140380_4138749

42. (3R)-3-Hydroxypalmitoyl-[acyl-carrier-protein]:NADP+ oxidoreductase, EC 2.3.1.86
   NADP + R-3-hydroxypalmitoyl-acyl-carrierprotein- <=> H+ + NADPH + 3-oxohexadecanoyl-acp  (cytosol)
   Genes: NZ_CP004387_1_1498145_1499656 or NZ_CP004387_1_1878722_1879459 or NZ_CP004387_1_2578796_2577306 or NZ_CP004387_1_4140380_4138749

43. fatty-acyl-ACP hydrolase, EC 3.1.2.14
   H2O + Myristoyl-ACP => H+ + ACP + Myristic acid  (cytosol)

44. Tetradecanoyl-[acyl-carrier protein]:malonyl-CoA C-acyltransferase(decarboxylating, oxoacyl- and enoyl-reducing and thioester-hydrolysing), EC 2.3.1.86, 2.3.1.85
   H+ + NADPH + (2E)-Tetradecenoyl-[acp] => NADP + Myristoyl-ACP  (cytosol)
   Genes: NZ_CP004387_1_1498145_1499656 or NZ_CP004387_1_2188191_2188967 or NZ_CP004387_1_2578796_2577306 or NZ_CP004387_1_4140380_4138749

45. (3R)-3-Hydroxybutanoyl-[acyl-carrier protein]:NADP+ oxidoreductase, EC 2.3.1.86
   NADP + (R)-3-Hydroxybutanoyl-[acyl-carrier protein] <=> H+ + NADPH + Acetoacetyl-ACP  (cytosol)
   Genes: NZ_CP004387_1_1498145_1499656 or NZ_CP004387_1_1878722_1879459 or NZ_CP004387_1_2578796_2577306 or NZ_CP004387_1_4140380_4138749

46. Acyl-[acyl-carrier-protein]:malonyl-[acyl-carrier-protein] C-acyltransferase (decarboxylating), EC 2.3.1.86
   H+ + Malonyl-acyl-carrierprotein- + Acetyl-ACP => CO2 + Acetoacetyl-ACP + ACP  (cytosol)
   Genes: NZ_CP004387_1_1498145_1499656 or NZ_CP004387_1_1880070_1881305 or NZ_CP004387_1_2578796_2577306 or NZ_CP004387_1_2795694_2796902 or NZ_CP004387_1_4140380_4138749

47. Dodecanoyl-[acyl-carrier protein]: malonyl-CoA C-acyltransferase(decarboxylating, oxoacyl- and enoyl-reducing and thioester-hydrolysing), EC 2.3.1.86, 2.3.1.85
   H+ + NADPH + (2E)-Dodecenoyl-[acp] => NADP + Dodecanoyl-ACP  (cytosol)
   Genes: NZ_CP004387_1_1498145_1499656 or NZ_CP004387_1_2188191_2188967 or NZ_CP004387_1_2578796_2577306 or NZ_CP004387_1_4140380_4138749

48. acyl-[acyl-carrier-protein]:NAD+ oxidoreductase, EC 1.3.1.9
   H+ + NADH + trans-2,3-Dehydroacyl-[acyl-carrier protein] => NAD + Acyl-[acyl-carrier protein]  (cytosol)
   Genes: NZ_CP004387_1_2188191_2188967

49. Acyl-[acyl-carrier protein]:NADP+ oxidoreductase (A-specific), EC 1.3.1.39, 1.3.1.10
   H+ + NADPH + trans-2,3-Dehydroacyl-[acyl-carrier protein] => NADP + Acyl-[acyl-carrier protein]  (cytosol)
   Genes: NZ_CP004387_1_2188191_2188967

50. (3R)-3-Hydroxypalmitoyl-[acyl-carrier protein] hydro-lyase, EC 4.2.1.59, 4.2.1.58, 4.2.1.60, 4.2.1.61
   R-3-hydroxypalmitoyl-acyl-carrierprotein- <=> H2O + 2-Hexadecenoyl-[acyl-carrier protein]  (cytosol)
   Genes: NZ_CP004387_1_2736362_2735931 or NZ_CP004387_1_2795094_2795603

51. rxn07579, EC 1.3.1.9
   H+ + NADH + (2E)-Octadecenoyl-[acp] => NAD + Stearoyl-[acyl-carrier protein]  (cytosol)
   Genes: NZ_CP004387_1_2188191_2188967

52. RXN-9548, EC 3.1.2.14
   H2O + Stearoyl-[acyl-carrier protein] => H+ + ACP + ocdca  (cytosol)

53. 3-oxoacyl-[acyl-carrier-protein] reductase (n-C12:1), EC 1.1.1.100
   H+ + NADPH + 3-oxo-cis-dodec-5-enoyl-[acyl-carrier protein] <=> NADP + (R)-3-hydroxy-cis-dodec-5-enoyl-[acyl-carrier protein]  (cytosol)
   Genes: NZ_CP004387_1_1878722_1879459

54. 3-hydroxyacyl-[acyl-carrier-protein] dehydratase (n-C12:1), EC 4.2.1.59, 4.2.1.58, 4.2.1.60, 4.2.1.61
   (R)-3-hydroxy-cis-dodec-5-enoyl-[acyl-carrier protein] => H2O + trans-3-cis-5-dodecenoyl-[acyl-carrier protein]  (cytosol)
   Genes: NZ_CP004387_1_2736362_2735931 or NZ_CP004387_1_2795094_2795603

55. enoyl-[acyl-carrier-protein] reductase (NADH) (n-C12:1), EC 1.3.1.9
   H+ + NADH + trans-3-cis-5-dodecenoyl-[acyl-carrier protein] <=> NAD + cis-dodec-5-enoyl-[acyl-carrier protein]  (cytosol)
   Genes: NZ_CP004387_1_2188191_2188967

56. enoyl-[acyl-carrier-protein] reductase (NADPH) (n-C12:1), EC 1.3.1.39, 1.3.1.10
   H+ + NADPH + trans-3-cis-5-dodecenoyl-[acyl-carrier protein] <=> NADP + cis-dodec-5-enoyl-[acyl-carrier protein]  (cytosol)
   Genes: NZ_CP004387_1_2188191_2188967

57. 3-oxoacyl-[acyl-carrier-protein] reductase (n-C14:1), EC 1.1.1.100
   H+ + NADPH + 3-oxo-cis-myristol-7-eoyl-[acyl-carrier protein] <=> NADP + (R)-3-hydroxy-cis-myristol-7-eoyl-[acyl-carrier protein]  (cytosol)
   Genes: NZ_CP004387_1_1878722_1879459

58. 3-hydroxyacyl-[acyl-carrier-protein] dehydratase (n-C14:1), EC 4.2.1.59, 4.2.1.58, 4.2.1.60, 4.2.1.61
   (R)-3-hydroxy-cis-myristol-7-eoyl-[acyl-carrier protein] => H2O + trans-3-cis-7-myristoleoyl-[acyl-carrier protein]  (cytosol)
   Genes: NZ_CP004387_1_2736362_2735931 or NZ_CP004387_1_2795094_2795603

59. enoyl-[acyl-carrier-protein] reductase (NADH) (n-C14:1), EC 1.3.1.9
   H+ + NADH + trans-3-cis-7-myristoleoyl-[acyl-carrier protein] <=> NAD + Tetradecenoyl-ACP  (cytosol)
   Genes: NZ_CP004387_1_2188191_2188967

60. enoyl-[acyl-carrier-protein] reductase (NADPH) (n-C14:1), EC 1.3.1.39, 1.3.1.10
   H+ + NADPH + trans-3-cis-7-myristoleoyl-[acyl-carrier protein] <=> NADP + Tetradecenoyl-ACP  (cytosol)
   Genes: NZ_CP004387_1_2188191_2188967

61. 3-oxoacyl-[acyl-carrier-protein] reductase (n-C16:1), EC 1.1.1.100
   H+ + NADPH + 3-oxo-cis-palm-9-eoyl-[acyl-carrier protein] <=> NADP + (R)-3-hydroxy-cis-palm-9-eoyl-[acyl-carrier protein]  (cytosol)
   Genes: NZ_CP004387_1_1878722_1879459

62. 3-hydroxyacyl-[acyl-carrier-protein] dehydratase (n-C16:1), EC 4.2.1.59, 4.2.1.58, 4.2.1.60, 4.2.1.61
   (R)-3-hydroxy-cis-palm-9-eoyl-[acyl-carrier protein] => H2O + trans-3-cis-9-palmitoleoyl-[acyl-carrier protein]  (cytosol)
   Genes: NZ_CP004387_1_2736362_2735931 or NZ_CP004387_1_2795094_2795603

63. enoyl-[acyl-carrier-protein] reductase (NADH) (n-C16:1), EC 1.3.1.9
   H+ + NADH + trans-3-cis-9-palmitoleoyl-[acyl-carrier protein] <=> NAD + Hexadecenoyl-ACP  (cytosol)
   Genes: NZ_CP004387_1_2188191_2188967

64. enoyl-[acyl-carrier-protein] reductase (NADPH) (n-C16:1), EC 1.3.1.39, 1.3.1.10
   H+ + NADPH + trans-3-cis-9-palmitoleoyl-[acyl-carrier protein] <=> NADP + Hexadecenoyl-ACP  (cytosol)
   Genes: NZ_CP004387_1_2188191_2188967

65. 3-oxoacyl-[acyl-carrier-protein] reductase (n-C18:0), EC 1.1.1.100
   H+ + NADPH + 3-Oxooctadecanoyl-[acyl-carrier protein] <=> NADP + R-3-Hydroxyoctadecanoyl-acyl-carrierprotein-  (cytosol)
   Genes: NZ_CP004387_1_1878722_1879459

66. 3-hydroxyacyl-[acyl-carrier-protein] dehydratase (n-C18:0), EC 4.2.1.59, 4.2.1.58, 4.2.1.60, 4.2.1.61
   R-3-Hydroxyoctadecanoyl-acyl-carrierprotein- => H2O + trans-octadec-2-enoyl-[acyl-carrier protein]  (cytosol)
   Genes: NZ_CP004387_1_2736362_2735931 or NZ_CP004387_1_2795094_2795603

67. 3-oxoacyl-[acyl-carrier-protein] reductase (n-C18:1), EC 1.1.1.100
   H+ + NADPH + 3-oxo-cis-vacc-11-enoyl-[acyl-carrier protein] <=> NADP + (R)-3-hydroxy-cis-vacc-11-enoyl-[acyl-carrier protein]  (cytosol)
   Genes: NZ_CP004387_1_1878722_1879459

68. 3-hydroxyacyl-[acyl-carrier-protein] dehydratase (n-C18:1), EC 4.2.1.59, 4.2.1.58, 4.2.1.60, 4.2.1.61
   (R)-3-hydroxy-cis-vacc-11-enoyl-[acyl-carrier protein] => H2O + trans-3-cis-11-vacceoyl-[acyl-carrier protein]  (cytosol)
   Genes: NZ_CP004387_1_2736362_2735931 or NZ_CP004387_1_2795094_2795603

69. enoyl-[acyl-carrier-protein] reductase (NADH) (n-C18:1), EC 1.3.1.9
   H+ + NADH + trans-3-cis-11-vacceoyl-[acyl-carrier protein] <=> NAD + Octadecenoyl-ACP  (cytosol)
   Genes: NZ_CP004387_1_2188191_2188967

70. enoyl-[acyl-carrier-protein] reductase (NADPH) (n-C18:1), EC 1.3.1.39, 1.3.1.10
   H+ + NADPH + trans-3-cis-11-vacceoyl-[acyl-carrier protein] <=> NADP + Octadecenoyl-ACP  (cytosol)
   Genes: NZ_CP004387_1_2188191_2188967

71. fatty-acyl-ACP hydrolase, EC 3.1.2.14
   H2O + Octadecanoyl-ACP => H+ + ACP + ocdca  (cytosol)

Genes: NZ_CP004387_1_1786635_1787879, NZ_CP004387_1_1498145_1499656, NZ_CP004387_1_2188191_2188967, NZ_CP004387_1_2578796_2577306, NZ_CP004387_1_4140380_4138749, NZ_CP004387_1_2736362_2735931, NZ_CP004387_1_2795094_2795603, NZ_CP004387_1_1878722_1879459, NZ_CP004387_1_1880070_1881305, NZ_CP004387_1_2795694_2796902, NZ_CP004387_1_391663_389438, NZ_CP004387_1_515830_513470